One subsystem of bin_002 (David-Lee86/min-com-choc), a genome-scale metabolic model of an organism or community that the file does not name: 15 reactions and 19 genes.

reaction | equation | compartment | EC | gene rule | PMID
CTP:sn-glycerol-3-phosphate cytidylyltransferase | sn-glycerol 3-phosphate + CTP + H+ → CDP-glycerol + diphosphate | cytosol | - | bin_002_contig4_39814_40212_- | -
TEICHOICSYN3-RXN | β-D-ManNAc-(1→4)-α-D-GlcNAc-PP-Und + CDP-glycerol → H+ + Gro-P-β-D-ManNAc-(1→4)-α-D-GlcNAc-PP-Und + CMP | cytosol | - | bin_002_contig21_144322_145482_- | -
RXN-18015 | CDP-ribitol + Gro-P-β-D-ManNAc-(1→4)-α-D-GlcNAc-PP-Und → CMP + Rib-ol-P-Gro-P-ManNAc-GlcNAc-PP-undecaprenol + H+ | cytosol | - | (bin_002_contig21_1011_1247_+) or (bin_002_contig21_701_883_+) or (bin_002_contig21_329_514_+) or (bin_002_contig18_2_337_-) | -
RXN-18016 | CDP-ribitol + Rib-ol-P-Gro-P-ManNAc-GlcNAc-PP-undecaprenol → CMP + (Rib-ol-P)n-Rib-ol-P-Gro-P-ManNAc-GlcNAc-PP-undecaprenol + H+ | cytosol | - | (bin_002_contig21_329_514_+) or (bin_002_contig21_1352_3247_+) or (bin_002_contig21_701_883_+) or (bin_002_contig21_1011_1247_+) or (bin_002_contig18_2_337_-) | -
RXN-18017 | UDP-α-D-glucose + (Rib-ol-P)n-Rib-ol-P-Gro-P-ManNAc-GlcNAc-PP-undecaprenol → (2-Glc-Rib-ol)n-Rib-ol-P-Gro-P-ManNAc-GlcNAc-PP-undecaprenol + UDP + H+ | cytosol | - | - | -
RXN-18029 | (2-Glc-Rib-ol)n-Rib-ol-P-Gro-P-ManNAc-GlcNAc-PP-undecaprenol [cytosol] + ATP [cytosol] + H2O [cytosol] → (2-Glc-Rib-ol)n-Rib-ol-P-Gro-P-ManNAc-GlcNAc-PP-undecaprenol [extracellular] + ADP [cytosol] + phosphate [cytosol] + H+ [cytosol] | several | - | bin_002_contig13_174563_175654_- | -
RXN-18018 | 2-O-D-alanyl-1-O-phosphatidylglycerol + (2-Glc-Rib-ol)n-Rib-ol-P-Gro-P-ManNAc-GlcNAc-PP-undecaprenol → a phosphatidylglycerol + polyisoprenyl-wall teichoic acid (B. subtilis W23) | cytosol | - | - | -
RXN-18030 | polyisoprenyl-wall teichoic acid (B. subtilis W23) + β-D-GlcNAc-(1→4)-Mur2Ac(oyl-L-Ala-γ-D-Glu-DAP-D-Ala-D-Ala)-PP-Und + H2O → a peptidoglycan-wall teichoic acid complex (B. subtilis W23) + di-trans,octa-cis-undecaprenyl phosphate + di-trans,octa-cis-undecaprenyl diphosphate + 2 H+ | cytosol | - | - | -
UDP-N-acetylglucosamine:undecaprenylphosphate N-acetylglucosamine -1-phosphate transferase | UDP-N-acetyl-α-D-glucosamine + di-trans,octa-cis-undecaprenyl phosphate → α-D-GlcNAc-PP-Und + UMP | cytosol | - | bin_002_contig12_111461_112558_+ | -
UDP-N-acetyl-D-mannosamine:N-acetyl-beta-D- | UDP-N-acetyl-α-D-mannosamine + α-D-GlcNAc-PP-Und → β-D-ManNAc-(1→4)-α-D-GlcNAc-PP-Und + UDP + H+ | cytosol | - | bin_002_contig12_25090_25827_- | -
RXN-18013 | a D-alanyl-[D-alanyl carrier protein] [cytosol] + a phosphatidylglycerol [cytosol] → 2-O-D-alanyl-1-O-phosphatidylglycerol [extracellular] + a holo [D-alanyl carrier protein] [cytosol] | several | - | - | -
RXN-18014 | ATP + D-alanine + a holo [D-alanyl carrier protein] → a D-alanyl-[D-alanyl carrier protein] + AMP + diphosphate | cytosol | - | (bin_002_contig21_165235_166158_-) or (bin_002_contig21_163758_164000_-) or (bin_002_contig21_166230_166760_-) or (bin_002_contig10_105118_105360_-) | -
UDP-N-acetyl-D-glucosamine 2-epimerase | UDP-N-acetyl-α-D-glucosamine → UDP-N-acetyl-α-D-mannosamine | cytosol | - | bin_002_contig26_2820_3938_- | -
D-Ribitol-5-phosphate:NAD+ 2-oxidoreductase | D-ribulose 5-phosphate + NADPH + H+ → D-ribitol 5-phosphate + NADP+ | cytosol | - | (bin_002_contig18_440_781_-) or (bin_002_contig21_1_225_+) or (bin_002_contig18_863_1465_-) | -
CTP:D-ribitol-5-phosphate cytidylyltransferase | CTP + D-ribitol 5-phosphate + H+ → CDP-ribitol + diphosphate | cytosol | - | bin_002_contig18_1467_2195_- | -

Subsystem: poly(ribitol phosphate) wall teichoic acid biosynthesis I (B. subtilis)